KEGGModel (opencobra/cobratoolbox): Reactions with no subsystem (part 4 of 7)
Organism: an organism or community that the file does not name
1989 reactions.

reaction | equation | compartment | EC | gene rule | PMID
Acetyl-CoA:heparan-alpha-D-glucosaminide N-acetyltransferase | Acetyl-CoA + Heparan sulfate alpha-D-glucosaminide <-> CoA + Heparan sulfate N-acetyl-alpha-D-glucosaminide | cytosol | - | - | -
Acetyl-CoA:polysialic-acid O-acetyltransferase | Acetyl-CoA + Poly(sialoside) <-> CoA + Polysialic acid acetylated at O-7 | cytosol | - | - | -
acetyl-CoA:polysialic-acid O-acetyltransferase | Acetyl-CoA + Poly(sialoside) <-> CoA + Polysialic acid acetylated at O-9 | cytosol | - | - | -
acetyl-CoA:taxan-10beta-ol O-acetyltransferase | Acetyl-CoA + 10-Desacetyltaxuyunnanin C <-> CoA + Taxuyunnanin C | cytosol | - | - | -
alpha-ketoglutarate:CoA ligase | akg + Acetyl-CoA <-> CoA + trans-homoaconitate | cytosol | - | - | -
Acetyl-CoA:N-hydroxyarylamine O-acetyltransferase | Acetyl-CoA + N-Hydroxyarylamine <-> CoA + N-Acetoxyarylamine | cytosol | - | - | -
Acetyl-CoA:monoterpenol O-acetyltransferase | Acetyl-CoA + L-Menthol <-> CoA + Menthyl acetate | cytosol | - | - | -
Acetyl-CoA:monoterpenol O-acetyltransferase | Acetyl-CoA + (+)-Neomenthol <-> CoA + Neomenthyl acetate | cytosol | - | - | -
Acetyl-CoA:monoterpenol O-acetyltransferase | Acetyl-CoA + d-Borneol <-> CoA + Bornyl acetate | cytosol | - | - | -
acetyl-CoA:2-oxo-acid C-acetyltransferase (thioester-hydrolysing,carboxymethyl-forming) | H2O + 2-Oxo acid + Acetyl-CoA <-> CoA + 2-Alkylmalic acid | cytosol | - | - | -
2-alkylmalate hydroxymutase | 2-Alkylmalic acid <-> 3-Alkylmalic acid | cytosol | - | - | -
3-alkylmalate oxidoreductase (decarboxylating) | 3-Alkylmalic acid <-> CO2 + Aliphatic oxo acid | cytosol | - | - | -
amino acid:2-oxo-acid aminotransferase | Amino acid + Aliphatic oxo acid <-> 2-Oxo acid + Homoamino acid | cytosol | - | - | -
2-Oxoaldehyde:NAD+ 2-oxidoreductase | H2O + NAD+ + 2-Oxoaldehyde <-> H+ + NADH + 2-Oxo acid | cytosol | - | - | -
2-oxoaldehyde:NADP+ oxidoreductase | H2O + NADP+ + 2-Oxoaldehyde <-> H+ + NADPH + 2-Oxo acid | cytosol | - | - | -
D-Amino-acid:oxygen oxidoreductase (deaminating) | H2O + O2 + D-Amino acid <-> NH3 + h2o2 + 2-Oxo acid | cytosol | - | - | -
(S)-2-Hydroxy-acid:oxygen 2-oxidoreductase | O2 + (S)-2-Hydroxyacid <-> h2o2 + 2-Oxo acid | cytosol | - | - | -
L-Ornithine:2-oxo-acid aminotransferase | 2-Oxo acid + Ornithine <-> L-Glutamate 5-semialdehyde + L-Amino acid | cytosol | - | - | -
L-Amino acid,NADPH:oxygen oxidoreductase (N-hydroxylating) | O2 + NADPH + L-Amino acid <-> H2O + NADP+ + N-Hydroxy-amino acid | cytosol | - | - | -
L-Amino acid racemase | L-Amino acid <-> D-Amino acid | cytosol | - | - | -
N -Carbamoyl-D-amino acid amidohydrolase | H2O + N-Carbamoyl-D-amino acid <-> CO2 + NH3 + D-Amino acid | cytosol | - | - | -
N-Acyl-D-amino acid amidohydrolase | H2O + N-Acyl-D-amino acid <-> Acid + D-Amino acid | cytosol | - | - | -
Acid:protein ligase (AMP-forming) | ATP C10H12N5O13P3 + Protein + Acid <-> Diphosphate + AMP C10H12N5O7P + Acyl-protein thioester | cytosol | - | - | -
N-carbamoyl-L-amino acid amidohydrolase | H2O + N-Carbamoyl-L-amino acid <-> CO2 + NH3 + L-Amino acid | cytosol | - | - | -
L-amino acid:L-amino acid ligase (ADP-forming) | ATP C10H12N5O13P3 + 2 L-Amino acid <-> Phosphate + ADP C10H12N5O10P2 + L-Aminoacyl-L-amino acid | cytosol | - | - | -
rxn07053 | H2O + O2 + alpha-Amino acid <-> NH3 + h2o2 + 2-Oxo acid | cytosol | - | - | -
rxn07054 | alpha-Amino acid <-> NH3 + 2-Oxo acid | cytosol | - | - | -
chain-elongation cycle | Amino acid <-> Homoamino acid | cytosol | - | - | -
acetyl-CoA:phosphinothricin N-acetyltransferase | Acetyl-CoA + Phosphinothricin <-> CoA + N-Acetylphinothricin | cytosol | - | - | -
R09317 | CO2 <-> Acetyl-CoA | cytosol | - | - | -
L-Glutamate:ethylamine ligase (ADP-forming) | ATP C10H12N5O13P3 + glu-L + Ethylamine <-> Phosphate + ADP C10H12N5O10P2 + L-Theanine | cytosol | - | - | -
N5-Ethyl-L-glutamine amidohydrolase | H2O + L-Theanine <-> glu-L + Ethylamine | cytosol | - | - | -
N-ethylglycine:oxygen oxidoreductase (deaminating) | H2O + O2 + N-Ethylglycine <-> h2o2 + glx + Ethylamine | cytosol | - | - | -
R03874 | Peptidyl(2-hydroxyglycine) <-> glx + Peptidyl amide | cytosol | - | - | -
L-2-Aminohexanoate:2-oxoglutarate aminotransferase | akg + L-Norleucine <-> glu-L + 2-Oxohexanoate | cytosol | - | - | -
3,5-Diiodo-L-tyrosine:2-oxoglutarate aminotransferase | akg + 3,5-Diiodo-L-tyrosine <-> glu-L + 3,5-Diiodo-4-hydroxyphenylpyruvate | cytosol | - | - | -
3-(3,5-Diiodo-4-hydroxyphenyl)lactate:NAD+ oxidoreductase | NAD+ + 3-(3,5-Diiodo-4-hydroxyphenyl)lactate <-> H+ + NADH + 3,5-Diiodo-4-hydroxyphenylpyruvate | cytosol | - | - | -
4-Hydroxy-L-glutamate:2-oxoglutarate aminotransferase | akg + 4-Hydroxy-L-glutamate <-> glu-L + 4-Hydroxy-2-oxoglutarate | cytosol | - | - | -
L-3,5,3'-Triiodothyronine:2-oxoglutarate aminotransferase | akg + Triiodothyronine <-> glu-L + 3,5,3'-Triiodothyropyruvate | cytosol | - | - | -
6-Acetamido-2-oxohexanoate:2-oxoglutarata aminotransferase | akg + 6-Acetamido-3-aminohexanoate <-> glu-L + 6-Acetamido-3-oxohexanoate | cytosol | - | - | -
D-4-Hydroxyphenylglycine:2-oxoglutarate aminotransferase | akg + D-4-Hydroxyphenylglycine <-> glu-L + 4-Hydroxybenzoylformate | cytosol | - | - | -
S-(4-Bromophenyl)-L-cysteine:2-oxoglutarate aminotransferase | akg + S-(4-Bromophenyl)-L-cysteine <-> glu-L + S-(4-Bromophenyl)-mercaptopyruvate | cytosol | - | - | -
diamine:2-oxoglutarate aminotransferase | akg + alpha,omega-Diamine <-> glu-L + omega-Aminoaldehyde | cytosol | - | - | -
Undecaprenyl-diphospho-N-acetylmuramoyl-(N-acetylglucosamine)-L-alanyl-gamma-D-glutamyl-L-lysyl-D-alanyl-D-alanine:L-glutamineamido-ligase (ADP-forming) | H2O + ATP C10H12N5O13P3 + L-Glutamine + Undecaprenyl-diphospho-N-acetylmuramoyl-(N-acetylglucosamine)-L-alanyl-gamma-D-glutamyl-L-lysyl-D-alanyl-D-alanine <-> Phosphate + ADP C10H12N5O10P2 + glu-L + Undecaprenyl-diphospho-N-acetylmuramoyl-(N-acetylglucosamine)-L-alanyl-D-isoglutaminyl-L-lysyl-D-alanyl-D-alanine | cytosol | - | - | -
(S)-3-Hydroxybutanoate:2-oxoglutarate oxidoreductase | akg + (S)-3-Hydroxybutanoate <-> acac + (R)-2-Hydroxyglutarate | cytosol | - | - | -
3-Hydroxytetradecane-1,3,4-tricarboxylate 2-oxoglutarate-lyase | CoA + (3S,4S)-3-Hydroxytetradecane-1,3,4-tricarboxylate <-> H2O + akg + Dodecanoyl-CoA (n-C12:0CoA) | cytosol | - | - | -
phytanoyl-CoA, 2-oxoglutarate:oxygen oxidoreductase | O2 + akg + Phytanoyl-CoA <-> CO2 + succ + 2-Hydroxyphytanoyl-CoA | cytosol | - | - | -
(gibberellin-44),2-oxoglutarate:oxygen oxidoreductase | O2 + akg + Gibberellin 44 <-> CO2 + succ + Gibberellin 19 | cytosol | - | - | -
flavanone,2-oxoglutarate:oxygen oxidoreductase (3-hydroxylating) | O2 + akg + Flavanone <-> CO2 + succ + Dihydroflavonol | cytosol | - | - | -
dihydroflavonol,2-oxoglutarate:oxygen oxidoreductase | O2 + akg + Dihydroflavonol <-> H2O + CO2 + succ + Flavonol | cytosol | - | - | -
leucocyanidin,2-oxoglutarate:oxygen oxidoreductase | O2 + akg + Resivit <-> H2O + CO2 + succ + cis-Dihydroquercetin | cytosol | - | - | -
flavanone,2-oxoglutarate:oxygen oxidoreductase (dehydrating) | O2 + akg + Flavanone <-> H2O + CO2 + succ + Flavone | cytosol | - | - | -
rxn11735 | ATP C10H12N5O13P3 + akg + hco3 <-> Phosphate + ADP C10H12N5O10P2 + Oxalosuccinate | cytosol | - | - | -
(2S,3S)-2-Hydroxytridecane-1,2,3-tricarboxylate oxaloacetate-lyase | CoA + (2S,3S)-2-Hydroxytridecane-1,2,3-tricarboxylate <-> H2O + oaa + Dodecanoyl-CoA (n-C12:0CoA) | cytosol | - | - | -
(S,S)-tartrate hydro-lyase | tartr-D <-> H2O + oaa | cytosol | - | - | -
(S)-Malate:oxygen oxidoreductase | O2 + mal-L <-> h2o2 + oaa | cytosol | - | - | -
Oxaloacetate keto-enol-isomerase | oaa <-> enol-Oxaloacetate | cytosol | - | - | -
L-Aspartate:phenylpyruvate aminotransferase | asp-L + Phenylpyruvate <-> oaa + L-Phenylalanine | cytosol | - | - | -
ATP:L-phenylalanine adenylyltransferase | ATP C10H12N5O13P3 + L-Phenylalanine <-> Diphosphate + N-Adenylyl-L-phenylalanine | cytosol | - | - | -
L-Glutamine:phenylpyruvate aminotransferase | L-Glutamine + Phenylpyruvate <-> 2-Oxoglutaramate + L-Phenylalanine | cytosol | - | - | -
L-phenylalanine,tetrahydrobiopterin:oxygen | O2 + L-Phenylalanine + Tetrahydrobiopterin <-> L-Tyrosine + Tetrahydrobiopterin-4a-carbinolamine | cytosol | - | - | -
alpha-Tubulin-L-tyrosine ligase (ADP-forming) | ATP C10H12N5O13P3 + L-Tyrosine + Detyrosinated alpha-tubulin <-> Phosphate + ADP C10H12N5O10P2 + alpha-Tubulin | cytosol | - | - | -
rxn07296 | L-Tyrosine + 1-deoxy-D-xylulose 5-phosphate + C15815 <-> 4-Methyl-5-(2-phosphoethyl)-thiazole | cytosol | - | - | -
rxn07297 | L-Tyrosine + C15815 + Dehydroglycine <-> 4-Methyl-5-(2-phosphoethyl)-thiazole | cytosol | - | - | -
L-tyrosine,NADPH:oxygen oxidoreductase (N-hydroxylating,decarboxylating) | 2 O2 + 2 H+ + L-Tyrosine + 2 NADPH <-> 3 H2O + CO2 + 2 NADP+ + (Z)-4-Hydroxyphenylacetaldehyde-oxime | cytosol | - | - | -
rxn11673 | O2 + H+ + NADPH + N-Hydroxy-L-tyrosine <-> 2 H2O + CO2 + NADP+ + (Z)-4-Hydroxyphenylacetaldehyde-oxime | cytosol | - | - | -
(Z)-4-hydroxyphenylacetaldehyde-oxime,NADPH:oxygen oxidoreductase(adding cysteine) | O2 + H+ + NADPH + L-Cysteine + (Z)-4-Hydroxyphenylacetaldehyde-oxime <-> 2 H2O + NADP+ + S-(Hydroxyphenylacetothiohydroximoyl)-L-cysteine | cytosol | - | - | -
L-tryptophan,tetrahydrobiopterin:oxygen | O2 + L-Tryptophan + Tetrahydrobiopterin <-> 5-Hydroxy-L-tryptophan + Tetrahydrobiopterin-4a-carbinolamine | cytosol | - | - | -
rxn12082 | L-Phenylalanine <-> Protocatechualdehyde | cytosol | - | - | -
rxn12108 | L-Phenylalanine <-> Cathinone | cytosol | - | - | -
L-phenylalanine,NADPH:oxygen oxidoreductase (N-hydroxylating,decarboxylating) | 2 O2 + 2 H+ + 2 NADPH + L-Phenylalanine <-> 3 H2O + CO2 + 2 NADP+ + (Z)-Phenylacetaldehyde oxime | cytosol | - | - | -
(Z)-phenylacetaldehyde-oxime,NADPH:oxygen oxidoreductase (addingcysteine) | O2 + H+ + NADPH + L-Cysteine + (Z)-Phenylacetaldehyde oxime <-> 2 H2O + NADP+ + S-(Phenylacetothiohydroximoyl)-L-cysteine | cytosol | - | - | -
Oxaloacetate-4-methyl-ester oxaloacetohydrolase | H2O + Oxaloacetate 4-methyl ester <-> oaa + meoh | cytosol | - | - | -
Monomethyl-sulfate sulfohydrolase | H2O + Methyl sulfate <-> so4 + meoh | cytosol | - | - | -
rxn02534 | Gallate + meoh <-> H2O + 3-O-Methylgallate | cytosol | - | - | -
Methanol:5-hydroxybenzimidazolylcobamide Co-methyltransferase | meoh + 5-Hydroxybenzimidazolylcobamide <-> H2O + Co-Methyl-Co-5-hydroxybenzimidazolylcobamide | cytosol | - | - | -
Methyl-(2E,6E)-(10R,11S)-10,11-epoxy-3,7,11-trimethyl-trideca-2,6- | H2O + Methyl (2E,6E)-(10R,11S)-10,11-epoxy-3,7,11-trimethyltrideca-2,6-dienoate <-> meoh + (2E,6E)-10,11-Epoxy-3,7,11-trimethyltridecadienoic acid | cytosol | - | - | -
pheophorbide-a hydrolase | H2O + Pheophorbide a <-> meoh + C-132-Carboxypyropheophorbide a | cytosol | - | - | -
R08976 | C-132-Carboxypyropheophorbide a <-> CO2 + Pyropheophorbide a | cytosol | - | - | -
(R)-2-O-sulfolactate 2-sulfohydrolase | H2O + (R)-2-O-Sulfolactate <-> lac-D + so4 | cytosol | - | - | -
N-Sulfo-D-glucosamine sulfohydrolase | H2O + N-Sulfo-D-glucosamine <-> so4 + gam | cytosol | - | - | -
rxn01440 | H2O + O2 + gam <-> h2o2 + Glucosaminate | cytosol | - | - | -
rxn06642 | Glucosaminate <-> Aminosugars | cytosol | - | - | -
R06225 | gam + G10536(n) <-> H2O + G10536(n+1) | cytosol | - | - | -
R06225 | H2O + Chitosan <-> gam + Chitosan | cytosol | - | - | -
N,6-O-Disulfo-D-glucosamine 6-sulfohydrolase | H2O + N2,6-Disulfo-D-glucosamine <-> so4 + N-Sulfo-D-glucosamine | cytosol | - | - | -
Glutathione S-transferase | Reduced glutathione + Ester sulfate <-> so4 + R-S-Glutathione | cytosol | - | - | -
threo-3-hydroxy-L-aspartate ammonia-lyase | L-threo-3-Hydroxyaspartate <-> NH3 + oaa | cytosol | - | - | -
L-aspartate:NAD+ oxidoreductase (deaminating) | H2O + NAD+ + asp-L <-> NH3 + H+ + NADH + oaa | cytosol | - | - | -
L-aspartate:NADP+ oxidoreductase (deaminating) | H2O + NADP+ + asp-L <-> NH3 + H+ + NADPH + oaa | cytosol | - | - | -
3-Deoxy-D-manno-octulosonate D-arabinose-lyase | kdo <-> pyr + D-Arabinose | cytosol | - | - | -
ATP:D-arabinose 5-phosphotransferase | ATP C10H12N5O13P3 + D-Arabinose <-> ADP C10H12N5O10P2 + D-Arabinose 5-phosphate | cytosol | - | - | -
D-Arabinose:NAD+ 1-oxidoreductase | NAD+ + D-Arabinose <-> H+ + NADH + D-Arabinono-1,4-lactone | cytosol | - | - | -
D-Arabinose:NADP+ 1-oxidoreductase | NADP+ + D-Arabinose <-> H+ + NADPH + D-Arabinono-1,4-lactone | cytosol | - | - | -
pyruvate:[dihydrolipoyllysine-residue | pyr + Enzyme N6-(lipoyl)lysine <-> CO2 + S-Acetyldihydrolipoamide-E | cytosol | - | - | -
(R)-3-Amino-2-methylpropanoate:pyruvate aminotransferase | pyr + D-3-Amino-isobutanoate <-> L-Alanine + 3-Oxo-2-methylpropanoate | cytosol | - | - | -
L-2,4-Diaminobutanoate:pyruvate aminotransferase | pyr + L-2,4-Diaminobutyrate <-> L-Alanine + L-Aspartate 4-semialdehyde | cytosol | - | - | -
L-Alanine:oxomalonate aminotransferase | pyr + Aminomalonate <-> L-Alanine + Oxomalonate | cytosol | - | - | -
2,2-Dialkylglycine carboxylyase(amino-transferring) | pyr + 2,2-Dialkylglycine <-> CO2 + L-Alanine + Dialkyl ketone | cytosol | - | - | -
N-Acetylmuramoyl-Ala amidohydrolase | H2O + N-Acetylmuramoyl-Ala <-> L-Alanine + N-Acetylmuramate | cytosol | - | - | -
Hydroxymalonate:NAD+ oxidoreductase | NAD+ + Tartronic acid <-> H+ + NADH + Oxomalonate | cytosol | - | - | -
2-Methyl-3-oxopropanoate:NAD+ oxidoreductase (CoA-propanoylating) | NAD+ + CoA + 3-Oxo-2-methylpropanoate <-> CO2 + H+ + NADH + Propanoyl-CoA | cytosol | - | - | -
Propanoyl-CoA:acetyl-CoA C-acyltransferase | Propanoyl-CoA + Chenodeoxycholoyl coenzyme a <-> CoA + 3alpha,7alpha-Dihydroxy-5beta-cholestanoyl-CoA | cytosol | - | - | -
3alpha,7alpha-Dihydroxy-5beta-cholestanate:CoA ligase (AMP-forming) | ATP C10H12N5O13P3 + CoA + 3alpha,7alpha-Dihydroxy-5beta-cholestanate <-> Diphosphate + AMP C10H12N5O7P + 3alpha,7alpha-Dihydroxy-5beta-cholestanoyl-CoA | cytosol | - | - | -
rxn03129 | FAD + 3alpha,7alpha-Dihydroxy-5beta-cholestanoyl-CoA <-> FADH2 + 3alpha,7alpha-Dihydroxy-5beta-cholest-24-enoyl-CoA | cytosol | - | - | -
4,8,12-Trimethyltridecanoyl-CoA:propanoyl-CoA | Propanoyl-CoA + 4,8,12-Trimethyltridecanoyl-CoA <-> CoA + 3-Oxopristanoyl Coenzyme A | cytosol | - | - | -
3-Hydroxy-2-methylpropanoate:NAD+ oxidoreductase | NAD+ + 3hmp <-> H+ + NADH + 3-Oxo-2-methylpropanoate | cytosol | - | - | -
S-Alkyl-L-cysteine alkylthiol-lyase (deaminating) | H2O + S-Alkyl-L-cysteine <-> NH3 + pyr + Alkyl thiol | cytosol | - | - | -
2-Dehydro-3-deoxy-D-fuconate glycolaldehyde | 2-Dehydro-3-deoxy-D-fuconate <-> pyr + D-Lactaldehyde | cytosol | - | - | -
(3E)-4-(2-Carboxyphenyl)-2-oxobut-3-enoate | H2O + trans-2'-Carboxybenzalpyruvate <-> pyr + o-Formylbenzoic acid | cytosol | - | - | -
RS-CH2-CH(NH3+)COO- thiol-lyase (deaminating) | H2O + S-Aryl-L-cysteine <-> NH3 + pyr + RSH | cytosol | - | - | -
(2S)-2-{[1-(R)-carboxyethyl]amino}pentanoate dehydrogenase (NAD+, | H2O + NAD+ + (2S)-2-{[1-(R)-Carboxyethyl]amino}pentanoate <-> pyr + H+ + NADH + L-Norvaline | cytosol | - | - | -
Pyruvate-oxime:acetone oximinotransferase | Acetone + Pyruvate oxime <-> pyr + Acetoxime | cytosol | - | - | -
D-alanine:oxygen oxidoreductase (deaminating) | H2O + O2 + D-Alanine <-> NH3 + pyr + h2o2 | cytosol | - | - | -
S-thiohydroximoyl-L-cysteine thiohydroximate-lyase (deaminating | H2O + S-Alkyl-thiohydroximate <-> NH3 + pyr + Thiohydroximate | cytosol | - | - | -
acetyl-phosphate trimethylamine:thioredoxin disulfide | H2O + actp + Oxidized thioredoxin + tma <-> Phosphate + Reduced thioredoxin + glyb | cytosol | - | - | -
choline oxidase | H2O + 2 O2 + chol <-> 2 h2o2 + glyb | cytosol | - | - | -
peptide-methionine:thioredoxin-disulfide S-oxidoreductase | H2O + Oxidized thioredoxin + Peptide-L-methionine <-> Reduced thioredoxin + Peptide-L-methionine (R)-S-oxide | cytosol | - | - | -
L-methionine:thioredoxin-disulfide S-oxidoreductase [L-methionine | H2O + L-Methionine + Oxidized thioredoxin <-> Reduced thioredoxin + metsox-R-L | cytosol | - | - | -
L-homocysteine hydrogen-sulfide-lyase | Homocysteine <-> h2s + 2-Aminobut-2-enoate | cytosol | - | - | -
2-Aminobut-2-enoate aminohydrolase (spontaneous) | H2O + 2-Aminobut-2-enoate <-> NH3 + 2-Oxobutanoate | cytosol | - | - | -
Selenocystathionine Lysteine-lyase (deaminating) | H2O + Selenocystathionine <-> NH3 + 2-Oxobutanoate + Selenocysteine | cytosol | - | - | -
rxn03375 | 2 Selenocysteine <-> Selenocystine | cytosol | - | - | -
rxn11634 | Selenocysteine <-> 3-Seleninoalanine | cytosol | - | - | -
rxn03377 | Selenocysteine <-> Se-Propenylselenocysteine se-oxide | cytosol | - | - | -
L-Serine hydro-lyase (adding pyrazole) | L-Serine + Pyrazole <-> H2O + beta-Pyrazol-1-ylalanine | cytosol | - | - | -
L-Mimosine amidohydrolase | H2O + L-Mimosine <-> L-Serine + 3,4-Dihydroxypyridine | cytosol | - | - | -
L-Serine hydro-lyase (adding homocysteine) | L-Serine + Selenohomocysteine <-> H2O + Selenocystathionine | cytosol | - | - | -
rxn03457 | CO2 + CoA + 3-Ketosphingosine <-> L-Serine + (2E)-Hexadecenoyl-CoA | cytosol | - | - | -
L-serine:NADP+ 3-oxidoreductase | NADP+ + L-Serine <-> H+ + NADPH + 2-Aminomalonate semialdehyde | cytosol | - | - | -
rxn04645 | 2-Aminomalonate semialdehyde <-> CO2 + Aminoacetaldehyde | cytosol | - | - | -
S-prenyl-L-cysteine:oxygen oxidoreductase | H2O + O2 + Prenyl-L-cysteine <-> h2o2 + L-Cysteine + 3-Methylbut-2-enal | cytosol | - | - | -
R08608 | L-Cysteine + IAOx N-oxide <-> H2O + S-(Indolylmethylthiohydroximoyl)-L-cysteine | cytosol | - | - | -
aldoxime,NADPH:oxygen oxidoreductase (adding cysteine) | O2 + H+ + NADPH + L-Cysteine + Aldoxime <-> 2 H2O + NADP+ + S-Alkyl-thiohydroximate | cytosol | - | - | -
rxn00625 | so3 + S <-> H2S2O3 | cytosol | - | - | -
rxn01526 | Sterol <-> S Squalene 2 3 epoxide C30H50O | cytosol | - | - | -
rxn06340 | S Squalene 2 3 epoxide C30H50O <-> Triterpenoid | cytosol | - | - | -
rxn11887 | S Squalene 2 3 epoxide C30H50O <-> Euphol | cytosol | - | - | -
rxn11888 | Euphol <-> Azadirachtin | cytosol | - | - | -
rxn11889 | S Squalene 2 3 epoxide C30H50O <-> Cucurbitacin E | cytosol | - | - | -
1,2-Diacyl-sn-glycerol:sterol O-acyltransferase | 1,2-Diacyl-sn-glycerol + Sterol <-> Glyceride + Steryl ester | cytosol | - | - | -
L-Carnitinamide amidohydrolase | H2O + L-Carnitinamide <-> NH3 + H+ + crn | cytosol | - | - | -
L-Carnitine hydro-lyase | crn <-> H2O + ctbt | cytosol | - | - | -
Octanoyl-CoA:L-carnitine O-octanoyltransferase | crn + Octanoyl-CoA (n-C8:0CoA) <-> CoA + HC01007 | cytosol | - | - | -
ATP:acylglycerol 3-phosphotransferase | ATP C10H12N5O13P3 + 2-Glyceride <-> ADP C10H12N5O10P2 + 2-Acyl-sn-glycerol 3-phosphate | cytosol | - | - | -
Acyl-CoA:2-acylglycerol O-acyltransferase | Dehydroacyl-CoA + 2-Glyceride <-> CoA + 1,2-Diacyl-sn-glycerol | cytosol | - | - | -
2,3-Dehydroacyl-CoA:1,2-diacylglycerol O-acyltransferase | Dehydroacyl-CoA + 1,2-Diacyl-sn-glycerol <-> CoA + Triglyceride | cytosol | - | - | -
Phosphatidylglycerol:membrane-derived-oligosaccharide-D-glucose | Phosphatidylglycerol + Membrane-derived-oligosaccharide D-glucose <-> 1,2-Diacyl-sn-glycerol + Membrane-derived-oligosaccharide 6-(glycerophospho)-D-glucose | cytosol | - | - | -
Acyl-CoA:methylmalonyl-CoA C-acyltransferase (decarboxylating, oxoacyl- and enoyl-reducing) | 2 H+ + 2 NADPH + Acyl-CoA + 2 Methylmalonyl-CoA <-> 2 H2O + 2 CO2 + 2 CoA + 2 NADP+ + Multi-methyl-branched acyl-CoA | cytosol | - | - | -
acyl-CoA:tropine O-acyltransferase | Acyl-CoA + Tropine <-> CoA + Tropine ester | cytosol | - | - | -
acyl-CoA:pseudotropine O-acyltransferase | Acyl-CoA + Pseudotropine <-> CoA + O-Acylpseudotropine | cytosol | - | - | -
long-chain-alcohol:NAD+ oxidoreductase | H2O + 2 NAD+ + Long-chain alcohol <-> 2 H+ + 2 NADH + Long-chain carboxylate | cytosol | - | - | -
long-chain-aldehyde:NAD+ oxidoreductase | H2O + NAD+ + Long-chain aldehyde <-> H+ + NADH + Long-chain carboxylate | cytosol | - | - | -
N-(Long-chain-acyl)ethanolamine amidohydrolase | H2O + N-(Long-chain-acyl)ethanolamine <-> Long-chain carboxylate + etha | cytosol | - | - | -
Ethanolamine:oxygen oxidoreductase (deaminating) | H2O + O2 + etha <-> NH3 + h2o2 + Glycolaldehyde | cytosol | - | - | -
1-Alkyl-sn-glycero-3-phosphoethanolamine ethanolaminehydrolase | H2O + 1-Alkyl-sn-glycero-3-phosphoethanolamine <-> etha + 1-Alkyl-sn-glycero-3-phosphate | cytosol | - | - | -
N-Amidino-L-aspartate amidinohydrolase | H2O + N-Amidino-L-aspartate <-> Urea CH4N2O + asp-L | cytosol | - | - | -
3-Guanidinopropanoate amidinopropionase | H2O + 3-Guanidinopropanoate <-> Urea CH4N2O + beta-Alanine | cytosol | - | - | -
rxn00665 | beta-Alanine <-> 3-Nitropropanoate | cytosol | - | - | -
3-nitropropanoate:NADP+ oxidoreductase | NADP+ + 3-Nitropropanoate <-> H+ + NADPH + 3-Nitroacrylate | cytosol | - | - | -
beta-aminopropionitrile aminohydrolase | NH3 + beta-Alanine <-> 2 H2O + 3-Aminopropiononitrile | cytosol | - | - | -
rxn01031 | Urea CH4N2O + agm <-> H2O + 1,4-Diguanidinobutane | cytosol | - | - | -
Biuret amidohydrolase | H2O + Biuret <-> CO2 + NH3 + Urea CH4N2O | cytosol | - | - | -
S-(2-Hydroxyacyl)glutathione hydrolase | H2O + S-(2-Hydroxyacyl)glutathione <-> Reduced glutathione + 2-Hydroxy carboxylate | cytosol | - | - | -
glutathione:NADP+ oxidoreductase (CoA-acylating) | CoA + Reduced glutathione + NADP+ <-> H+ + NADPH + CoA-glutathione | cytosol | - | - | -
ATP:protein-L-histidine N(tau)-phosphotransferase | ATP C10H12N5O13P3 + Protein histidine <-> ADP C10H12N5O10P2 + Protein N-tele-phosphohistidine | cytosol | - | - | -
S-Adenosyl-L-methionine:protein-L-histidine N-tele-methyltransferase | amet + Protein histidine <-> S-Adenosyl-L-homocysteine + Protein Ntau-methyl-L-histidine | cytosol | - | - | -
S-Adenosyl-L-methionine:3-hydroxyanthranilate 4-C-methyltransferase | amet + 3-Hydroxyanthranilate <-> S-Adenosyl-L-homocysteine + 3-Hydroxy-4-methylanthranilate | cytosol | - | - | -
S-Adenosyl-L-methionine:amine N-methyltransferase | amet + Substituted amine <-> S-Adenosyl-L-homocysteine + Methylated amine | cytosol | - | - | -
S-Adenosyl-L-methionine:pyridine N-methyltransferase | amet + Pyridine <-> S-Adenosyl-L-homocysteine + N-Methylpyridinium | cytosol | - | - | -
S-Adenosyl-L-methionine:tRNA (guanosine-2'-O-)-methyltransferase | amet + tRNA guanine <-> S-Adenosyl-L-homocysteine + tRNA containing 2'-O-methylguanosine | cytosol | - | - | -
rxn06285 | amet + DNA adenine <-> S-Adenosyl-L-homocysteine + DNA 6-methylaminopurine | cytosol | - | - | -
S-Adenosyl-L-methionine:xanthotoxol O-methyltransferase | amet + Xanthotoxol <-> S-Adenosyl-L-homocysteine + Methoxsalen | cytosol | - | - | -
S-Adenosyl-L-methionine:DNA-cytosine N-methyltransferase | amet + DNA cytosine <-> S-Adenosyl-L-homocysteine + DNA N4-methylcytosine | cytosol | - | - | -
S-Adenosyl-L-methionine:11-O-demethyl-17-O-deacetylvindoline | amet + 11-O-Demethyl-17-O-deacetylvindoline <-> S-Adenosyl-L-homocysteine + Deacetylvindoline | cytosol | - | - | -
S-Adenosyl-L-methionine:unsaturated-phospholipid methyltransferase | amet + Phospholipid olefinic fatty acid <-> S-Adenosyl-L-homocysteine + Phospholipid methylene fatty acid | cytosol | - | - | -
S-Adenosyl-L-methionine:unsaturated-phospholipid methyltransferase | amet + Phospholipid olefinic fatty acid <-> S-Adenosyl-L-homocysteine + Phospholipid cyclopropane fatty acid | cytosol | - | - | -
S-Adenosyl-L-methionine:O-demethylpuromycin O-methyltransferase | amet + O-Demethylpuromycin <-> S-Adenosyl-L-homocysteine + Puromycin | cytosol | - | - | -
rxn06465 | amet + Desmosterol; 3beta-cholesta-5,24-dien-3-ol <-> S-Adenosyl-L-homocysteine + 24-Methylenecholesterol | cytosol | - | - | -
S-Adenosyl-L-methionine:isoorientin 3'-O-methyltransferase | amet + Isoorientin <-> S-Adenosyl-L-homocysteine + Isoscoparin | cytosol | - | - | -
S-Adenosyl-L-methionine:2-iodophenol O-methyltransferase | amet + 2-Iodophenol <-> S-Adenosyl-L-homocysteine + 2-Iodophenol methyl ether | cytosol | - | - | -
S-Adenosyl-L-methionine:mRNA | amet + m7G(5')pppAm <-> S-Adenosyl-L-homocysteine + m7G(5')pppm6Am (mRNA containing an N6,2'-O-dimethyladenosine cap) | cytosol | - | - | -
S-Adenosyl-L-methionine:mRNA (guanine-N7-)-methyltransferase | H+ + amet + G(5')pppR-RNA <-> S-Adenosyl-L-homocysteine + m7G(5')pppR-RNA | cytosol | - | - | -
S-Adenosyl-L-methionine:mRNA (nucleoside-2'-O-)-methyltransferase | amet + m7G(5')pppR-RNA <-> S-Adenosyl-L-homocysteine + m7G(5')pppRm-RNA (mRNA containing a 2'-O-methylpurine cap) | cytosol | - | - | -
S-Adenosyl-L-methionine:histone-L-lysine N6-methyltransferase | amet + Histone-L-lysine <-> S-Adenosyl-L-homocysteine + Histone N6-methyl-L-lysine | cytosol | - | - | -
S-Adenosyl-L-methionine:uroporphyrin-III C-methyltransferase | 2 amet + Uroporphyrin III <-> 2 S-Adenosyl-L-homocysteine + scl | cytosol | - | - | -
S-Adenosyl-L-methionine:phenylethanolamine N-methyltransferase | amet + Phenylethanolamine <-> S-Adenosyl-L-homocysteine + N-Methylphenylethanolamine | cytosol | - | - | -
S-Adenosyl-L-methionine:calmodulin-L-lysine N6-methyltransferase | amet + Calmodulin L-lysine <-> S-Adenosyl-L-homocysteine + Calmodulin N6-methyl-L-lysine | cytosol | - | - | -
S-Adenosyl-L-methionine:cytochrome-c-L-lysine N6-methyltransferase | amet + Cytochrome c L-lysine <-> S-Adenosyl-L-homocysteine + Cytochrome c N6-methyl-L-lysine | cytosol | - | - | -
S-Adenosyl-L-methionine:2-methylpropanal-oxime O-methyltransferase | amet + Isobutyraldehyde oxime <-> S-Adenosyl-L-homocysteine + 2-Methylpropanal O-methyloxime | cytosol | - | - | -
S-Adenosyl-L-methionine:protein-L-isoaspartate O-methyltransferase | amet + Protein L-isoaspartate <-> S-Adenosyl-L-homocysteine + Protein L-isoaspartate methyl ester | cytosol | - | - | -
S-Adenosyl-L-methionine:glucuronoxylan-D-glucuronate | amet + Glucuronoxylan <-> S-Adenosyl-L-homocysteine + 4-O-methylglucuronoxylan | cytosol | - | - | -
S-Adenosyl-L-methionine:1,4-alpha-D-glucan 6-O-methyltransferase | 2 amet + 1,4-alpha-D-Glucooligosaccharide <-> 2 S-Adenosyl-L-homocysteine + Oligosaccharide containing 6-methyl-D-glucose units | cytosol | - | - | -
S-Adenosyl-L-methionine:N-benzoyl-4-O-hydroxyanthranilate | amet + N-Benzoyl-4-hydroxyanthranilate <-> S-Adenosyl-L-homocysteine + N-Benzoyl-4-O-methoxyanthranilate | cytosol | - | - | -
S-Adenosyl-L-methionine:Nalpha,Nalpha-dimethyl-L-histidine | amet + Nalpha,Nalpha-Dimethyl-L-histidine <-> S-Adenosyl-L-homocysteine + Hercynine | cytosol | - | - | -
S-Adenosyl-L-methionine:2-(3-carboxy-3-aminopropyl)-L-histidine | amet + 2-(3-Carboxy-3-aminopropyl)-L-histidine <-> S-Adenosyl-L-homocysteine + 2-[3-Carboxy-3-(methylammonio)propyl]-L-histidine | cytosol | - | - | -
S-Adenosyl-L-methionine:2-(3-carboxy-3-aminopropyl)-L-histidine | amet + 2-[3-Carboxy-3-(methylammonio)propyl]-L-histidine <-> S-Adenosyl-L-homocysteine + 2-[3-Carboxy-3-(dimethylammonio)propyl]-L-histidine | cytosol | - | - | -
S-Adenosyl-L-methionine:2-(3-carboxy-3-aminopropyl)-L-histidine | amet + 2-[3-Carboxy-3-(dimethylammonio)propyl]-L-histidine <-> S-Adenosyl-L-homocysteine + Diphthine | cytosol | - | - | -
Diphthine:ammonia ligase (ADP-forming) | ATP C10H12N5O13P3 + NH3 + H+ + Diphthine <-> Phosphate + ADP C10H12N5O10P2 + Diphthamide | cytosol | - | - | -
S-Adenosyl-L-methionine:(RS)-1-benzyl-1,2,3,4-tetrahydroisoquinolie | amet + (R,S)-Tetrahydrobenzylisoquinoline <-> H+ + S-Adenosyl-L-homocysteine + N-Methyl-(R,S)-tetrahydrobenzylisoquinoline | cytosol | - | - | -
S-Adenosyl-L-methionine:(RS)-norcoclaurine 6-O-methyltransferase | amet + (R,S)-Norlaudanosoline <-> H+ + S-Adenosyl-L-homocysteine + 6-O-Methylnorlaudanosoline | cytosol | - | - | -
S-Adenosyl-L-methionine:(S)-7,8,13,14-tetrahydroprotoberberine | amet + (S)-Tetrahydroprotoberberine <-> S-Adenosyl-L-homocysteine + cis-N-Methyl-(S)-7,8,13,14-tetrahydroprotoberberine | cytosol | - | - | -
S-Adenosyl-L-methionine:[cytochrome c]-methionine | amet + [Cytochrome c] methionine <-> S-Adenosyl-L-homocysteine + [Cytochrome c] S-methylmethionine | cytosol | - | - | -
S-Adenosyl-L-methionine:histone-arginine Nw-methyltransferase | amet + Histone-arginine <-> S-Adenosyl-L-homocysteine + Histone-N(omega)-methylarginine | cytosol | - | - | -
S-Adenosyl-L-methionine:[myelin-basic-protein]-arginine | amet + [Myelin basic protein]-arginine <-> S-Adenosyl-L-homocysteine + [Myelin basic protein]-N(omega)-methylarginine | cytosol | - | - | -
rxn03259 | amet + Desmosterol; 3beta-cholesta-5,24-dien-3-ol <-> S-Adenosyl-L-homocysteine + 5,7,22,24(28)-Ergostatetraenol | cytosol | - | - | -
rxn03389 | amet + 2-Hexaprenyl-6-hydroxyphenol <-> S-Adenosyl-L-homocysteine + 2-Hexaprenyl-6-methoxyphenol | cytosol | - | - | -
S-Adenosyl-L-methionine:[3-phospho-D-glycerate-carboxy-lyase | amet + [Ribulose-1,5-bisphosphate-carboxylase]-lysine <-> S-Adenosyl-L-homocysteine + [Ribulose-1,5-bisphosphate-carboxylase]-N6-methyl-L-lysine | cytosol | - | - | -
[methioninesynthase]-methylcob(I)alamin,S-adenosylhomocysteine:NADP+oxidoreductase | H+ + 2 amet + NADPH + 2 [Methionine synthase]-cob(I)alamin <-> NADP+ + 2 S-Adenosyl-L-homocysteine + 2 [Methionine synthase]-methylcob(I)alamin | cytosol | - | - | -
S-adenosyl-L-methionine:trichlorophenol O-methyltransferase | amet + 2,4,6-Trichlorophenol <-> S-Adenosyl-L-homocysteine + 2,4.6-Trichloroanisole | cytosol | - | - | -
S-adenosyl-L-methionine:(E)-prop-1-ene-1,2,3-tricarboxylate | amet + acon-T <-> S-Adenosyl-L-homocysteine + E-3-carboxy-2-pentenedioate 6-methyl ester | cytosol | - | - | -
S-adenosyl-L-methionine:(E)-prop-1-ene-1,2,3-tricarboxylate | amet + acon-T <-> S-Adenosyl-L-homocysteine + (E)-2-(Methoxycarbonylmethyl)butenedioate | cytosol | - | - | -
precorrin-6Y C5,15-methyltransferase (decarboxylating) | 2 amet + Cobalt-precorrin 6B <-> CO2 + 2 S-Adenosyl-L-homocysteine + Cobalt-precorrin 8 | cytosol | - | - | -
rxn07153 | amet + Pyrrole-2-carboxyl-[pcp] <-> S-Adenosyl-L-homocysteine + 5-Methyl-pyrrole-2-carboxyl-[pcp] | cytosol | - | - | -
rxn04577 | amet + DTDP-L-rhamnose <-> S-Adenosyl-L-homocysteine + dTDP-5-dimethyl-L-lyxose | cytosol | - | - | -
rxn07157 | amet + beta-Keto-L-tyrosyl-[pcp] <-> S-Adenosyl-L-homocysteine + 3-Methyl-beta-keto-L-tyrosyl-[pcp] | cytosol | - | - | -
rxn07158 | 3-Methyl-beta-keto-L-tyrosyl-[pcp] <-> 2-Hydroxy-3-methyl-beta-keto-L-tyrosyl-[pcp] | cytosol | - | - | -
rxn07159 | 2-Hydroxy-3-methyl-beta-keto-L-tyrosyl-[pcp] <-> 3-Amino-4,7-dihydroxy-8-methylcoumarin | cytosol | - | - | -
rxn04585 | ATP C10H12N5O13P3 + 3-Amino-4,7-dihydroxy-8-methylcoumarin + 3-Dimethylallyl-4-hydroxybenzoate <-> Diphosphate + AMP C10H12N5O7P + Novobiocic acid | cytosol | - | - | -
S-adenosyl-L-methionine:rRNA (adenine-N6-)-methyltransferase | amet + rRNA <-> S-Adenosyl-L-homocysteine + rRNA containing N6-methyladenine | cytosol | - | - | -
S-adenosyl-L-methionine:rRNA (guanine-N1-)-methyltransferase | amet + rRNA <-> S-Adenosyl-L-homocysteine + rRNA containing N1-methylguanine | cytosol | - | - | -
S-adenosyl-L-methionine:rRNA (guanine-N2-)-methyltransferase | amet + rRNA <-> S-Adenosyl-L-homocysteine + rRNA containing N2-methylguanine | cytosol | - | - | -
S-adenosyl-L-methionine:[cytochrome c]-arginine | amet + [Cytochrome c]-arginine <-> S-Adenosyl-L-homocysteine + [Cytochrome c]-N(omega)-methylarginine | cytosol | - | - | -
S-adenosyl-L-methionine:isoflavone 4'-O-methyltransferase | amet + Isoflavone <-> S-Adenosyl-L-homocysteine + 4'-O-Methylisoflavone | cytosol | - | - | -
S-adenosyl-L-methionine:hydroxyisoflavone 7-O-methyltransferase | amet + 7-Hydroxyisoflavone <-> S-Adenosyl-L-homocysteine + 7-Methoxyisoflavone | cytosol | - | - | -
rxn12060 | 2 amet + xan <-> 2 S-Adenosyl-L-homocysteine + Theophylline | cytosol | - | - | -
rxn12092 | amet + Anhalonidine <-> S-Adenosyl-L-homocysteine + Anhalonine | cytosol | - | - | -
rxn12124 | 2 amet + Tryptamine <-> 2 S-Adenosyl-L-homocysteine + Psilocin | cytosol | - | - | -
S-Adenosyl-L-methionine:amine N-methyltransferase | amet + N-Methylserotonin <-> S-Adenosyl-L-homocysteine + Bufotenin | cytosol | - | - | -
S-Adenosyl-L-methionine:5-hydroxyfuranocoumarin O-methyltransferase | amet + 5-Hydroxyxanthotoxin <-> S-Adenosyl-L-homocysteine + Isopimpinellin | cytosol | - | - | -
S-Adenosyl-L-methionine:L-tryptophan 2-C-methyltransferase | amet + L-Tryptophan <-> S-Adenosyl-L-homocysteine + (2S)-2-azaniumyl-3-(2-methyl-1H-indol-3-yl)propanoate | cytosol | - | - | -
R06139 | 2 Melitose <-> Sucrose + (Fruf)1(Gal)2(Glc)1 | cytosol | - | - | -
Sucrose glucosylmutase | Sucrose <-> Palatinose | cytosol | - | - | -
nitrile,NADPH:oxygen oxidoreductase | O2 + H+ + NADPH + R-CN <-> H2O + NADP+ + Cyanohydrin | cytosol | - | - | -
rxn11556 | O2 + H+ + NADPH + Chsterol c <-> H2O + NADP+ + Cholesterol-5alpha,6alpha-epoxide | cytosol | - | - | -
5,6alpha-epoxy-5alpha-cholestan-3beta-ol hydrolase | H2O + Cholesterol-5alpha,6alpha-epoxide <-> 3beta,5alpha,6beta-Cholestanetriol | cytosol | - | - | -
5,6beta-epoxy-5beta-cholestan-3beta-ol hydrolase | H2O + Cholesterol-5beta,6beta-epoxide <-> 3beta,5alpha,6beta-Cholestanetriol | cytosol | - | - | -
rxn01060 | O2 + H+ + NADPH + Chsterol c <-> H2O + NADP+ + Cholesterol-5beta,6beta-epoxide | cytosol | - | - | -
Cholesterol,reduced-adrenal-ferredoxin:oxygen oxidoreductase | 3 O2 + 6 H+ + Chsterol c + 6 Reduced adrenodoxin <-> 4 H2O + 6 Oxidized adrenodoxin + Prgnlone c + 4-Methylpentanal | cytosol | - | - | -
Steroid,reduced-adrenal-ferredoxin:oxygen oxidoreductase | O2 + Reduced adrenodoxin + Steroid <-> H2O + Oxidized adrenodoxin + 11beta-Hydroxysteroid | cytosol | - | - | -
11-deoxycorticosterone,reduced-adrenal-ferredoxin:oxygenoxidoreductase (11beta,18-hydroxylating) | 3 O2 + 3 Reduced adrenodoxin + 11-Deoxycorticosterone <-> 4 H2O + 3 Oxidized adrenodoxin + Aldstrn c | cytosol | - | - | -
11beta-Hydroxysteroid:NADP+ 11-oxidoreductase | NADP+ + 11beta-Hydroxysteroid <-> H+ + NADPH + 11-Oxosteroid | cytosol | - | - | -
rxn11517 | Chsterol c <-> Cholesta-5,7-dien-3beta-ol | cytosol | - | - | -
N-Acylneuraminate 9-phosphate pyruvate-lyase | Phosphate + N-Acylneuraminate 9-phosphate <-> H2O + pep + N-Acyl-D-mannosamine 6-phosphate | cytosol | - | - | -
ATP:N-acyl-D-mannosamine 6-phosphotransferase | ATP C10H12N5O13P3 + N-Acyl-D-mannosamine <-> ADP C10H12N5O10P2 + N-Acyl-D-mannosamine 6-phosphate | cytosol | - | - | -
N-Acyl-D-glucosamine 6-phosphate 2-epimerase | N-Acyl-D-mannosamine 6-phosphate <-> N-Acyl-D-glucosamine 6-phosphate | cytosol | - | - | -
Renilla-luciferin:oxygen 2-oxidoreductase (decarboxylating) | O2 + Renilla luciferin <-> CO2 + hn + Oxidized Renilla luciferin | cytosol | - | - | -
Photinus-luciferin:oxygen | ATP C10H12N5O13P3 + O2 + Photinus luciferin <-> Diphosphate + CO2 + AMP C10H12N5O7P + hn + Oxidized Photinus luciferin | cytosol | - | - | -
Cypridina-luciferin:oxygen 2-oxidoreductase(decarboxylating) | O2 + Cypridina luciferin <-> CO2 + hn + Oxidized Cypridina luciferin | cytosol | - | - | -
Watasenia-luciferin:oxygen 2-oxidoreductase (decarboxylating) | O2 + Watasenia luciferin <-> CO2 + hn + Oxidized Watasenia luciferin | cytosol | - | - | -
Oplophorus-luciferin:oxygen 2-oxidoreductase (decarboxylating) | O2 + Oplophorus luciferin <-> CO2 + hn + Oxidized Oplophorus luciferin | cytosol | - | - | -
2-Aminobenzoate carboxy-lyase | anth <-> CO2 + Aniline | cytosol | - | - | -
4-Aminobenzoate carboxy-lyase | 4abz <-> CO2 + Aniline | cytosol | - | - | -
N,N-dimethyl-1,4-phenylenediamine, aniline:NADP+ oxidoreductase | 2 NADP+ + Aniline + p-Amino-N,N-dimethylaniline <-> 2 H+ + 2 NADPH + Methyl yellow | cytosol | - | - | -
NADPH:4-(dimethylamino)phenylazoxybenzene oxidoreductase | H2O + NADP+ + Methyl yellow <-> H+ + NADPH + 4-(Dimethylamino)phenylazoxybenzene | cytosol | - | - | -
rxn06019 | Peptide + glu-D <-> D-Glutamyl-peptide | cytosol | - | - | -
rxn06283 | D-Glutamine <-> D-Glutamyl-peptide | cytosol | - | - | -
L-Glutamine:D-glutamyl-peptide 5-glutamyltransferase | L-Glutamine + D-Glutamyl-peptide <-> NH3 + 5-L-Glutamyl-D-glutamyl-peptide | cytosol | - | - | -
rxn02135 | FAD + Sphinganine <-> FADH2 + Sphingoid | cytosol | - | - | -
Glycerophosphodiester glycerophosphohydrolase | H2O + Glycerophosphodiester <-> Alcohol + Glycerol 3-phosphate | cytosol | - | - | -
alpha-D-Glucosiduronate glucuronohydrolase | H2O + alpha-D-Glucuronoside <-> Alcohol + D-Glucuronate | cytosol | - | - | -
beta-L-Arabinoside arabinohydrolase | H2O + beta-L-Arabinoside <-> Alcohol + arab-L | cytosol | - | - | -
2-Deoxy-alpha-D-glucoside deoxyglucohydrolase | H2O + 2-Deoxy-alpha-D-glucoside <-> Alcohol + 2-Deoxy-D-glucose | cytosol | - | - | -
alpha-L-fucoside fucohydrolase | H2O + alpha-L-Fucoside <-> Alcohol + fuc-L | cytosol | - | - | -
6-Phospho-beta-D-galactoside 6-phosphogalactohydrolase | H2O + 6-Phospho-beta-D-galactoside <-> Alcohol + 6-Phospho-D-galactose | cytosol | - | - | -
N5-Acyl-L-ornithine-ester hydrolase | H2O + N5-Acyl-L-ornithine ester <-> Alcohol + N5-Acyl-L-ornithine | cytosol | - | - | -
6-O-(beta-D-xylopyranosyl)-beta-D-glucopyranoside | H2O + beta-Primeveroside <-> Alcohol + beta-Primeverose | cytosol | - | - | -
thiol-containing-reductant:hydroperoxide oxidoreductase | ROOH + 2 R'-SH <-> H2O + Alcohol + R-S-S-R | cytosol | - | - | -